# Cardiolipin Biosynthesis CL(i-12:0/15:0/15:0/25:0) (SMP0232307)

Organism: Homo sapiens
Category: Metabolite Pathway / Metabolic

## Summary
Cardiolipin (CL) is an important component of the inner mitochondrial membrane where it constitutes about 20% of the total lipid composition. It is essential for the optimal function of numerous enzymes that are involved in mitochondrial energy metabolism (Wikipedia). Cardiolipin biosynthesis occurs mainly in the mitochondria, but there also exists an alternative synthesis route for CDP-diacylglycerol that takes place in the endoplasmic reticulum. This second route may supplement this pathway. All membrane-localized enzymes are coloured dark green in the image. First, dihydroxyacetone phosphate (or glycerone phosphate) from glycolysis is used by the cytosolic enzyme glycerol-3-phosphate dehydrogenase [NAD(+)] to synthesize sn-glycerol 3-phosphate. Second, the mitochondrial outer membrane enzyme glycerol-3-phosphate acyltransferase esterifies an acyl-group to the sn-1 position of sn-glycerol 3-phosphate to form 1-acyl-sn-glycerol 3-phosphate (lysophosphatidic acid or LPA). Third, the enzyme 1-acyl-sn-glycerol-3-phosphate acyltransferase converts LPA into phosphatidic acid (PA or 1,2-diacyl-sn-glycerol 3-phosphate) by esterifying an acyl-group to the sn-2 position of the glycerol backbone. PA is then transferred to the inner mitochondrial membrane to continue cardiolipin synthesis. Fourth, magnesium-dependent phosphatidate cytidylyltransferase catalyzes the conversion of PA into CDP-diacylglycerol. Fifth, CDP-diacylglycerol--glycerol-3-phosphate 3-phosphatidyltransferase synthesizes phosphatidylglycerophosphate (PGP). Sixth, phosphatidylglycerophosphatase and protein-tyrosine phosphatase dephosphorylates PGP to form phosphatidylglycerol (PG). Last, cardiolipin synthase catalyzes the synthesis of cardiolipin by transferring a phosphatidyl group from a second CDP-diacylglycerol to PG. It requires a divalent metal cation cofactor.

## Proteins
Glycerol-3-phosphate dehydrogenase [NAD(+)], cytoplasmic (GPD1, P21695); 1-Acyl-sn-glycerol-3-phosphate acyltransferase epsilon (AGPAT5, Q9NUQ2); Phosphatidate cytidylyltransferase 2 (CDS2, O95674); CDP-diacylglycerol--glycerol-3-phosphate 3-phosphatidyltransferase, mitochondrial (PGS1, Q32NB8); Phosphatidylglycerophosphatase and protein-tyrosine phosphatase 1 (PTPMT1, Q8WUK0); Cardiolipin synthase (CRLS1, Q9UJA2); Glycerol-3-phosphate acyltransferase

## Genes in the diagram
GPAM

## Metabolites
CDP-DG(15:0/25:0); Coenzyme A; Cytidine monophosphate; Cytidine triphosphate; Dihydroxyacetone phosphate; Glycerol 3-phosphate; Hydrogen Ion; Isododecanoyl-CoA; LysoPA(i-12:0/0:0); NAD; NADH; Pentadecanoyl-CoA; PG(16:0/16:0); Phosphate; Pyrophosphate; Water

## Reactions among these elements
1. Dihydroxyacetone phosphate + NADH => Glycerol 3-phosphate + NAD; catalyst: Glycerol-3-phosphate dehydrogenase [NAD(+)], cytoplasmic (GPD1)
2. Isododecanoyl-CoA + Glycerol 3-phosphate => Coenzyme A + LysoPA(i-12:0/0:0); catalyst: Glycerol-3-phosphate acyltransferase (GPAM)

## References
PMID 16678169, PMID 21173190, PMID 22409430, PMID 16460752, PMID 24549054, PMID 7772607, PMID 14702039, PMID 17974005